One subsystem of KBase model GCF_000023605.1, a genome-scale metabolic model of Pectobacterium carotovorum subsp. carotovorum PC1: 6 reactions and 10 genes.
The model file names no subsystems; reactions are grouped by the subsystem or pathway that their identifiers have in BiGG, VMH, KEGG or MetaCyc, so a group may be only a fragment of its pathway.

1. carbonate hydro-lyase (carbon-dioxide-forming), EC 4.2.1.1
   H+ + H2CO3 <=> H2O + CO2  (cytosol)
   Genes: PC1_RS02055 and PC1_RS01225 and PC1_RS15505

2. nitric oxide, NAD(P)H2:oxygen oxidoreductase, EC 1.14.12.17
   NADH + 2 O2 + 2 NO <=> NAD + H+ + 2 Nitrate  (cytosol)
   Genes: PC1_RS15085

3. nitric oxide, NADPH2:oxygen oxidoreductase, EC 1.14.12.17
   NADPH + 2 O2 + 2 NO <=> NADP + H+ + 2 Nitrate  (cytosol)
   Genes: PC1_RS15085

4. ammonia:ferricytochrome-c oxidoreductase, EC 1.7.2.2
   2 H2O + NH3 + 6 Cytochrome c3+ <=> 8 H+ + Nitrite + 6 Cytochrome c2+  (cytosol)
   Genes: PC1_RS12055

5. ammonium-hydroxide:NADP+ oxidoreductase, EC 1.6.6.-, 1.7.1.15, 1.7.1.4
   3 NADH + 5 H+ + Nitrite => 2 H2O + 3 NAD + NH3  (cytosol)
   Genes: PC1_RS19295 and PC1_RS19290 and PC1_RS13550 and PC1_RS13545 and PC1_RS02710

6. Nitrite reductase (NAD(P)H), EC 1.7.1.4
   3 NADPH + 5 H+ + Nitrite => 2 H2O + 3 NADP + NH3  (cytosol)
   Genes: (PC1_RS19290 and PC1_RS13550) or PC1_RS19295

Subsystem: Nitrogen metabolism